Cysteine Metabolism in an organism or community that the file does not name
Subsystem of SRR9222296.asm1 (Gibbons-Lab/2021_microbiome_course_data), a genome-scale metabolic model of an organism or community that the file does not name. It holds 15 reactions and 15 genes.
The model file names no subsystems; reactions are grouped by the subsystem or pathway that their identifiers have in BiGG, VMH, KEGG or MetaCyc, so a group may be only a fragment of its pathway.

1. 3-sulfino-alanine transaminase (irreversible), EC 2.6.1.1
   3-Sulfino-L-alanine + 2-Oxoglutarate + H+ <-> 3-Sulfinopyruvate + L-Glutamate  (cytosol)
   Genes: k79_54_20

2. Alanyl aminopeptidase (cys-gly), EC 3.4.11.1, 3.4.11.2, 3.4.11.23, 3.4.13.-, 3.4.13.18
   Cys Gly + H2O -> L-Cysteine + Glycine  (cytosol)
   Genes: k79_108_36 or k79_56_37 or k79_78_52 or k79_79_46 or (k79_100_32 and k79_73_57 and k79_79_46)

3. Cysteine Desulfhydrase, EC 4.4.1.1, 4.4.1.28, 4.4.1.8
   L-Cysteine + H2O -> Hydrogen sulfide + Ammonium + Pyruvate  (cytosol)
   Genes: k79_89_50

4. Cysteine synthase, EC 2.5.1.47, 2.5.1.65
   O-Acetyl-L-serine + Hydrogen sulfide -> Acetate + L-Cysteine + H+  (cytosol)
   Genes: k79_94_43

5. Cysteine desulfurase
   L-Cysteine <-> L-Alanine + Sulfur  (cytosol)
   Genes: k79_108_36

6. Cysteine transaminase, EC 2.6.1.1, 2.6.1.3
   2-Oxoglutarate + L-Cysteine -> L-Glutamate + Mercaptopyruvate  (cytosol)
   Genes: k79_54_20 or k79_89_50

7. Cysteine synthase, EC 2.5.1.47, 2.5.1.65
   O-Acetyl-L-serine + Hydrogen sulfide -> Acetate + L-Cysteine + H+  (cytosol)
   Genes: k79_94_43

8. ASPA2
   3-Sulfino-L-alanine + 2-Oxoglutarate + H+ -> 3-Sulfinopyruvate + L-Glutamate  (cytosol)
   Genes: k79_89_50

9. Phosphoadenylyl-sulfate reductase (thioredoxin), EC 1.8.4.8
   3'-Phosphoadenylyl sulfate + Reduced thioredoxin -> 2 H+ + Adenosine 3',5'-bisphosphate + Sulfite + Oxidized thioredoxin  (cytosol)
   Genes: k79_73_166 or k79_99_9

10. 3',5'-bisphosphate nucleotidase, EC 3.1.3.7, 3.1.3.97
   H2O + Adenosine 3',5'-bisphosphate -> AMP + Phosphate  (cytosol)
   Genes: k79_117_48

11. Sulfite reductase (NADPH2), EC 1.8.1.2
   5 H+ + 3 NADPH + Sulfite -> 3 H2O + Hydrogen sulfide + 3 NADP+  (cytosol)
   Genes: k79_123_68 and k79_93_87

12. Serine O-acetyltransferase, EC 2.3.1.30
   Acetyl-CoA + L-Serine <-> O-Acetyl-L-serine + CoA  (cytosol)
   Genes: k79_1_3

13. Cysteine synthase  Thiosulfate, EC 2.5.1.47, 2.5.1.49, 4.2.99.8
   O-Acetyl-L-serine + Reduced thioredoxin + Thiosulfate -> Acetate + L-Cysteine + H+ + Sulfite + Oxidized thioredoxin  (cytosol)
   Genes: k79_94_43

14. O-acetyl-L-serine sulfhydrylase, EC 2.5.1.47
   O-Acetyl-L-serine + Thiosulfate -> Acetate + S-Sulfo-L-cysteine  (cytosol)
   Genes: k79_94_43

15. S-sulfo-L-cysteine sulfite lyase
   2 Reduced glutathione + S-Sulfo-L-cysteine -> L-Cysteine + Oxidized glutathione + H+ + Sulfite  (cytosol)